One subsystem of Fatty acid oxidation (yun-vis/bionetdata), a genome-scale metabolic model of an organism or community that the file does not name: 31 reactions.
The model file names no subsystems; reactions are grouped by the subsystem or pathway that their identifiers have in BiGG, VMH, KEGG or MetaCyc, so a group may be only a fragment of its pathway.

1. carnitine dimethyl nonanoyl transferase, revsible, peroxisomal
   crn[x] + dmnoncoa[x] <-> coa[x] + dmnoncrn[x]

2. acetyl-CoA C-acetyltransferase (octanoyl-CoA), peroxisomal, EC 2.3.1.16, 2.3.1.9
   coa[x] + 3odcoa[x] -> accoa[x] + occoa[x]

3. carnitine O-acetyltransferase, reverse direction, peroxisomal, EC 2.3.1.7
   accoa[x] + crn[x] <-> coa[x] + acrn[x]

4. acetyl-CoA C-acyltransferase (decanoyl-CoA), peroxisomal, EC 2.3.1.9
   coa[x] + 3oddcoa[x] -> accoa[x] + dcacoa[x]

5. acetyl-CoA C-acetyltransferase (dodecanoyl), peroxisomal, EC 2.3.1.16, 2.3.1.9
   coa[x] + 3otdcoa[x] -> accoa[x] + ddcacoa[x]

6. acetyl-CoA acyltransferase (tetradecanoyl-CoA), peroxisomal, EC 2.3.1.155, 2.3.1.16, 2.3.1.9
   coa[x] + 3ohdcoa[x] -> accoa[x] + tdcoa[x]

7. acetyl-CoA acyltransferase (hexadecanoyl-CoA), peroxisomal
   coa[x] + 3ohodcoa[x] -> accoa[x] + pmtcoa[x]

8. acyl-CoA oxidase (hexadecanoyl-CoA), peroxisomal
   pmtcoa[x] + o2[x] -> h2o2[x] + hdd2coa[x]

9. peroxisomal acyl-CoA thioesterase, EC 3.1.2.2, 3.1.2.22
   pmtcoa[x] + h2o[x] -> h[x] + coa[x] + hdca[x]

10. acetyl-CoA acyltransferase (tetracosanoyl-CoA), peroxisomal
   coa[x] + 3ohxccoa[x] -> accoa[x] + ttccoa[x]

11. Malonyl-CoA Decarboxylase peroxisomal, EC 4.1.1.9
   h[x] + malcoa[x] -> accoa[x] + co2[x]

12. carnitine O-acetyltransferase, endolasmic reticulum, EC 2.3.1.7
   accoa[r] + crn[r] <-> coa[r] + acrn[r]

13. dodecenoyl-Coenzyme A delta isomerase
   dd2coa[m] <-> dd3coa[m]

14. fatty-acyl-ACP hydrolase, EC 3.1.2.14
   h2o[c] + ocdcaACP[c] <-> h[c] + ACP[c] + ocdca[c]

15. fatty-acyl-ACP hydrolase, EC 3.1.2.14
   h2o[c] + octeACP[c] <-> h[c] + ACP[c] + ocdcea[c]

16. fatty-acyl-ACP hydrolase
   h2o[c] + lnlcACP[c] <-> h[c] + ACP[c] + lnlc[c]

17. fatty-acyl-ACP hydrolase
   h2o[c] + lneldcACP[c] <-> h[c] + ACP[c] + lneldc[c]

18. fatty-acyl-ACP hydrolase
   h2o[c] + ocdcyaACP[c] <-> h[c] + ACP[c] + ocdcya[c]

19. Malonyl-CoA Decarboxylase cytoplasmic, EC 4.1.1.9
   h[c] + malcoa[c] -> co2[c] + accoa[c]

20. formyl coa hydrolase, EC 3.1.2.10
   h2o[c] + formcoa[c] -> h[c] + coa[c] + for[c]

21. 2-hydroxyphytanoyl-CoA lyase, EC 4.1.2
   phyt2ohcoa[x] -> formcoa[x] + pristanal[x]

22. Lecithin-cholesterol acyltransferase
   chsterol[e] + pchol_hs[e] -> lpchol_hs[e] + xolest2_hs[e]

23. lipase, extracellular
   h2o[e] + dag_hs[e] -> h[e] + mag_hs[e] + Rtotal[e]

24. lipase, extracellular
   h2o[e] + mag_hs[e] -> h[e] + glyc[e] + Rtotal2[e]

25. Malonyl-CoA Decarboxylase, mitochondrial, EC 4.1.1.9
   h[m] + malcoa[m] -> co2[m] + accoa[m]

26. carnitine O-aceyltransferase, mitochondrial, EC 2.3.1.7
   coa[m] + acrn[m] <-> accoa[m] + crn[m]

27. Malonyl-CoA-ACP transacylase, mitochondrial, EC 2.3.1.-, 2.3.1.0, 2.3.1.39
   malcoa[m] + ACP[m] <-> coa[m] + malACP[m]

28. peroxisomal acyl-CoA thioesterase
   h2o[x] + pristcoa[x] -> h[x] + coa[x] + prist[x]

29. peroxisomal acyl-CoA thioesterase
   h2o[x] + phytcoa[x] -> h[x] + coa[x] + phyt[x]

30. peroxisomal acyl-CoA thioesterase, EC 3.1.2.-
   h2o[x] + adrncoa[x] -> h[x] + coa[x] + adrn[x]

31. aldehyde dehydrogenase (pristanal, NAD)
   h2o[c] + nad[c] + pristanal[c] -> pristanal[c] + nadh[c] + prist[c]

Subsystem: Fatty Acid Metabolism